A KEGG organism pathway
Organism: Burkholderia humptydooensis MSMB43 (Prokaryotes > Bacteria > Betaproteobacteria > Burkholderia) (part 5 of 10)
Genes are placed on KEGG's reference pathway by orthology. The organism may not use every step.

[Reaction sequence 75]
7) Cobalt-precorrin 5A <=> Cobalt-precorrin 5B. Cobalt-precorrin 5A + H2O <=> Cobalt-precorrin 5B + Acetaldehyde (R07772, EC 3.7.1.12). Catalysed by cobalt-precorrin 5A hydrolase: AQ610_09960; cobalt-precorrin 5A hydrolase / cobalt-factor III methyltransferase / precorrin-3B C17-methyltransferase: AQ610_09910.
8) Cobalt-precorrin 5B <=> Cobalt-precorrin 6. Cobalt-precorrin 5B + S-Adenosyl-L-methionine <=> Cobalt-precorrin 6 + S-Adenosyl-L-homocysteine (R07773, EC 2.1.1.195). Catalysed by cobalt-precorrin-5B (C1)-methyltransferase: AQ610_09885.
9) Cobalt-precorrin 6 <=> Cobalt-dihydro-precorrin 6. Cobalt-precorrin 6 + NADH + H+ <=> Cobalt-dihydro-precorrin 6 + NAD+ (R05812, EC 1.3.1.106). Catalysed by precorrin-6A/cobalt-precorrin-6A reductase: AQ610_09880.
10) Cobalt-dihydro-precorrin 6 <=> Cobalt-precorrin 7. Cobalt-dihydro-precorrin 6 + S-Adenosyl-L-methionine <=> Cobalt-precorrin 7 + S-Adenosyl-L-homocysteine + CO2 (R07774, EC 2.1.1.196). Catalysed by precorrin-6B C5,15-methyltransferase / cobalt-precorrin-6B C5,C15-methyltransferase: AQ610_09890.
11) Cobalt-precorrin 7 <=> Cobalt-precorrin 8. Cobalt-precorrin 7 + S-Adenosyl-L-methionine <=> Cobalt-precorrin 8 + S-Adenosyl-L-homocysteine (R07775, EC 2.1.1.289). Catalysed by precorrin-6B C5,15-methyltransferase / cobalt-precorrin-6B C5,C15-methyltransferase: AQ610_09890.
12) Cobalt-precorrin 8 <=> Cobyrinate (R05814, EC 5.4.99.60). Catalysed by precorrin-8X/cobalt-precorrin-8 methylmutase: AQ610_09900.
13) Cobyrinate <=> Cob(II)yrinate a,c diamide. Cobyrinate + 2 L-Glutamine + 2 ATP + 2 H2O <=> Cob(II)yrinate a,c diamide + 2 L-Glutamate + 2 ADP + 2 Orthophosphate (R05815, EC 6.3.5.11). Catalysed by cobyrinic acid a,c-diamide synthase: AQ610_09970.

[Reaction sequence 76 (genes listed for only part of it)]
1) Acetyl-CoA <=> Pyruvate. Reaction R01196 or R10866. No gene is listed for this step.
2) Pyruvate <=> Phosphoenolpyruvate. ATP + Pyruvate + H2O <=> AMP + Phosphoenolpyruvate + Orthophosphate (R00199, EC 2.7.9.2). Catalysed by pyruvate, water dikinase: AQ610_07505.
3) Phosphoenolpyruvate <=> Oxaloacetate. Orthophosphate + Oxaloacetate <=> H2O + Phosphoenolpyruvate + CO2 (R00345, EC 4.1.1.31). Catalysed by phosphoenolpyruvate carboxylase: AQ610_14090.
4) Oxaloacetate <=> (S)-Malate. Reaction R00342 (AQ610_22035), as in step 10 of reaction sequence 4.
5) (S)-Malate <=> Fumarate. Reaction R01082 (AQ610_21490, AQ610_05885), as in step 9 of reaction sequence 4.
6) Fumarate <=> Succinate. Reaction R02164 (AQ610_22055, sdhB, AQ610_22045, AQ610_22050), as in step 8 of reaction sequence 4.
7) Succinate <=> Succinyl-CoA. Reaction R00405 (AQ610_15210, sucC), as in step 7 of reaction sequence 4.
8) Succinyl-CoA <=> 2-Oxoglutarate. Reaction R01197. No gene is listed for this step.
9) 2-Oxoglutarate <=> Isocitrate. Reaction R00267 (AQ610_14610), as in step 3 of reaction sequence 4.
10) Isocitrate <=> cis-Aconitate. Reaction R01900 (AQ610_12585, acnA), as in step 2 of reaction sequence 4.
11) cis-Aconitate <=> Citrate. Reaction R01325 (AQ610_12585, acnA), as in step 2 of reaction sequence 4.
12) Citrate <=> (3S)-Citryl-CoA. Reaction R01322. No gene is listed for this step.
13) (3S)-Citryl-CoA <=> Oxaloacetate + Acetyl-CoA. (3S)-Citryl-CoA <=> Acetyl-CoA + Oxaloacetate (R00354, EC 4.1.3.34). Catalysed by citryl-CoA lyase: AQ610_12675.

[Reaction sequence 77 (genes listed for only part of it)]
1) Uroporphyrinogen III <=> Precorrin 2. Reaction R03194 (AQ610_14330, AQ610_24515, AQ610_14080), as in step 1 of reaction sequence 75.
2) Precorrin 2 <=> Precorrin 3A. S-Adenosyl-L-methionine + Precorrin 2 <=> S-Adenosyl-L-homocysteine + Precorrin 3A + H+ (R03948, EC 2.1.1.130). Catalysed by precorrin-2/cobalt-factor-2 C20-methyltransferase: AQ610_09905.
3) Precorrin 3A <=> Precorrin 3B. Precorrin 3A + Oxygen + NADH + H+ <=> Precorrin 3B + NAD+ + H2O (R05217, EC 1.14.13.83). Catalysed by precorrin-3B synthase: AQ610_09895.
4) Precorrin 3B <=> Precorrin 4. S-Adenosyl-L-methionine + Precorrin 3B <=> S-Adenosyl-L-homocysteine + Precorrin 4 (R05180, EC 2.1.1.131). Catalysed by cobalt-precorrin 5A hydrolase / cobalt-factor III methyltransferase / precorrin-3B C17-methyltransferase: AQ610_09910.
5) Precorrin 4 <=> Precorrin 5. S-Adenosyl-L-methionine + Precorrin 4 <=> S-Adenosyl-L-homocysteine + Precorrin 5 (R05181, EC 2.1.1.133). Catalysed by precorrin-4/cobalt-precorrin-4 C11-methyltransferase: AQ610_09875.
6) Precorrin 5 <=> Precorrin 6X. Reaction R05219. No gene is listed for this step.
7) Precorrin 6X <=> Precorrin 6Y. Precorrin 6Y + NADP+ <=> Precorrin 6X + NADPH + H+ (R05150, EC 1.3.1.54). Catalysed by precorrin-6A/cobalt-precorrin-6A reductase: AQ610_09880.
8) Precorrin 6Y <=> Precorrin 8X. 2 S-Adenosyl-L-methionine + Precorrin 6Y <=> 2 S-Adenosyl-L-homocysteine + Precorrin 8X + CO2 (R05149, EC 2.1.1.132). Catalysed by precorrin-6B C5,15-methyltransferase / cobalt-precorrin-6B C5,C15-methyltransferase: AQ610_09890.
9) Precorrin 8X <=> Hydrogenobyrinate (R05177, EC 5.4.99.61). Catalysed by precorrin-8X/cobalt-precorrin-8 methylmutase: AQ610_09900.
10) Hydrogenobyrinate <=> Hydrogenobyrinate a,c diamide. Hydrogenobyrinate + 2 L-Glutamine + 2 ATP + 2 H2O <=> Hydrogenobyrinate a,c diamide + 2 Orthophosphate + 2 L-Glutamate + 2 ADP (R05224, EC 6.3.5.9). Catalysed by cobyrinic acid a,c-diamide synthase: AQ610_09970.
11) Hydrogenobyrinate a,c diamide <=> Cob(II)yrinate a,c diamide. Hydrogenobyrinate a,c diamide + Cobalt ion + ATP + H2O <=> Cob(II)yrinate a,c diamide + Orthophosphate + ADP + H+ (R05227, EC 6.6.1.2). Catalysed by cobaltochelatase CobN: AQ610_09940.

[Reaction sequence 78 (genes listed for only part of it)]
1) UDP-N-acetyl-alpha-D-glucosamine <=> UDP-3-O-(3-hydroxytetradecanoyl)-N-acetylglucosamine. (3R)-3-Hydroxytetradecanoyl-[acyl-carrier protein] + UDP-N-acetyl-alpha-D-glucosamine <=> Acyl-carrier protein + UDP-3-O-(3-hydroxytetradecanoyl)-N-acetylglucosamine (R04567, EC 2.3.1.129). Catalysed by UDP-N-acetylglucosamine acyltransferase: AQ610_07475.
2) UDP-3-O-(3-hydroxytetradecanoyl)-N-acetylglucosamine <=> UDP-3-O-(3-hydroxytetradecanoyl)-D-glucosamine. UDP-3-O-(3-hydroxytetradecanoyl)-N-acetylglucosamine + H2O <=> UDP-3-O-(3-hydroxytetradecanoyl)-D-glucosamine + Acetate (R04587, EC 3.5.1.108). Catalysed by UDP-3-O-[3-hydroxymyristoyl] N-acetylglucosamine deacetylase: AQ610_02675, AQ610_03940.
3) UDP-3-O-(3-hydroxytetradecanoyl)-D-glucosamine <=> UDP-2,3-bis(3-hydroxytetradecanoyl)glucosamine. UDP-3-O-(3-hydroxytetradecanoyl)-D-glucosamine + (3R)-3-Hydroxytetradecanoyl-[acyl-carrier protein] <=> UDP-2,3-bis(3-hydroxytetradecanoyl)glucosamine + Acyl-carrier protein (R04550, EC 2.3.1.191). Catalysed by UDP-3-O-[3-hydroxymyristoyl] glucosamine N-acyltransferase: AQ610_07465.
4) UDP-2,3-bis(3-hydroxytetradecanoyl)glucosamine <=> Lipid X. UDP-2,3-bis(3-hydroxytetradecanoyl)glucosamine + H2O <=> UMP + Lipid X (R04549, EC 3.6.1.54). Catalysed by UDP-2,3-diacylglucosamine hydrolase: AQ610_07055.
5) UDP-2,3-bis(3-hydroxytetradecanoyl)glucosamine + Lipid X <=> Lipid A disaccharide. UDP-2,3-bis(3-hydroxytetradecanoyl)glucosamine + Lipid X <=> UDP + Lipid A disaccharide (R04606, EC 2.4.1.182). Catalysed by lipid-A-disaccharide synthase: AQ610_07480.
6) Lipid A disaccharide <=> 2,3,2'3'-Tetrakis(3-hydroxytetradecanoyl)-D-glucosaminyl-1,6-beta-D-glucosamine 1,4'-bisphosphate. ATP + Lipid A disaccharide <=> ADP + 2,3,2'3'-Tetrakis(3-hydroxytetradecanoyl)-D-glucosaminyl-1,6-beta-D-glucosamine 1,4'-bisphosphate (R04657, EC 2.7.1.130). Catalysed by tetraacyldisaccharide 4'-kinase: AQ610_14720.
7) 2,3,2'3'-Tetrakis(3-hydroxytetradecanoyl)-D-glucosaminyl-1,6-beta-D-glucosamine 1,4'-bisphosphate <=> 3-Deoxy-D-manno-octulosonyl-lipid IV(A). 2,3,2'3'-Tetrakis(3-hydroxytetradecanoyl)-D-glucosaminyl-1,6-beta-D-glucosamine 1,4'-bisphosphate + CMP-3-deoxy-D-manno-octulosonate <=> 3-Deoxy-D-manno-octulosonyl-lipid IV(A) + CMP (R04658, EC 2.4.99.12). Catalysed by 3-deoxy-D-manno-octulosonic-acid transferase: AQ610_04580.
8) 3-Deoxy-D-manno-octulosonyl-lipid IV(A) <=> KDO2-lipid IVA. 3-Deoxy-D-manno-octulosonyl-lipid IV(A) + CMP-3-deoxy-D-manno-octulosonate <=> KDO2-lipid IVA + CMP (R05074, EC 2.4.99.13). Catalysed by 3-deoxy-D-manno-octulosonic-acid transferase: AQ610_04580.
9) KDO2-lipid IVA <=> Lauroyl-KDO2-lipid IV(A). Dodecanoyl-[acyl-carrier protein] + KDO2-lipid IVA <=> Lauroyl-KDO2-lipid IV(A) + Acyl-carrier protein (R05146, EC 2.3.1.241). Catalysed by Kdo2-lipid IVA lauroyltransferase/acyltransferase: AQ610_17785.
10) Lauroyl-KDO2-lipid IV(A) <=> KDO2-lipid A. Reaction R05075. No gene is listed for this step.

[Reaction sequence 79 (genes listed for only part of it)]
1) L-Aspartate <=> 4-Phospho-L-aspartate. Reaction R00480 (AQ610_07095), as in step 1 of reaction sequence 10.
2) 4-Phospho-L-aspartate <=> L-Aspartate 4-semialdehyde. Reaction R02291 (AQ610_22125), as in step 2 of reaction sequence 10.
3) L-Aspartate 4-semialdehyde <=> L-Homoserine. Reaction R01773 (AQ610_08255), as in step 3 of reaction sequence 28. Alternatively: Reaction R01775 (AQ610_08255), as in step 3 of reaction sequence 28.
4) L-Homoserine <=> O-Succinyl-L-homoserine. Succinyl-CoA + L-Homoserine <=> CoA + O-Succinyl-L-homoserine (R01777, EC 2.3.1.46). Catalysed by homoserine O-acetyltransferase/O-succinyltransferase: metX (AQ610_17865).
5) O-Succinyl-L-homoserine <=> L-Cystathionine. Reaction R03260. No gene is listed for this step.
6) From the product of step 3: L-Homoserine <=> O-Phospho-L-homoserine. Reaction R01771 (AQ610_29360), as in step 4 of reaction sequence 28.
7) O-Phospho-L-homoserine <=> L-Cystathionine. Reaction R13363. No gene is listed for this step.
8) L-Cystathionine <=> L-Homocysteine. L-Cystathionine + H2O <=> L-Homocysteine + Ammonia + Pyruvate (R01286, EC 4.4.1.13). Catalysed by cysteine-S-conjugate beta-lyase: AQ610_08630.
9) L-Homocysteine <=> L-Methionine. 5-Methyltetrahydrofolate + L-Homocysteine <=> Tetrahydrofolate + L-Methionine (R00946, EC 2.1.1.13). Catalysed by 5-methyltetrahydrofolate--homocysteine methyltransferase: AQ610_16760, AQ610_16765. Alternatively: 5-Methyltetrahydropteroyltri-L-glutamate + L-Homocysteine <=> Tetrahydropteroyltri-L-glutamate + L-Methionine (R04405, EC 2.1.1.14). Catalysed by 5-methyltetrahydropteroyltriglutamate--homocysteine methyltransferase: AQ610_05195.

[Reaction sequence 80 (genes listed for only part of it)]
1) Malonyl-[acyl-carrier protein] <=> Malonyl-[acp] methyl ester. S-Adenosyl-L-methionine + Malonyl-[acyl-carrier protein] <=> S-Adenosyl-L-homocysteine + Malonyl-[acp] methyl ester (R09543, EC 2.1.1.197). Catalysed by malonyl-CoA O-methyltransferase: AQ610_16430.
2) Malonyl-[acp] methyl ester <=> 3-Ketoglutaryl-[acp] methyl ester. Malonyl-[acp] methyl ester + Malonyl-[acyl-carrier protein] <=> 3-Ketoglutaryl-[acp] methyl ester + CO2 + Acyl-carrier protein (R10115, EC 2.3.1.179). Catalysed by 3-oxoacyl-[acyl-carrier-protein] synthase II: AQ610_06065.
3) 3-Ketoglutaryl-[acp] methyl ester <=> 3-Hydroxyglutaryl-[acp] methyl ester. 3-Ketoglutaryl-[acp] methyl ester + NADPH + H+ <=> 3-Hydroxyglutaryl-[acp] methyl ester + NADP+ (R10116, EC 1.1.1.100). Catalysed by 3-oxoacyl-[acyl-carrier protein] reductase: fabG, AQ610_13335, AQ610_26335.
4) 3-Hydroxyglutaryl-[acp] methyl ester <=> Enoylglutaryl-[acp] methyl ester. 3-Hydroxyglutaryl-[acp] methyl ester <=> Enoylglutaryl-[acp] methyl ester + H2O (R10117, EC 4.2.1.59). Catalysed by 3-hydroxyacyl-[acyl-carrier-protein] dehydratase: fabZ.
5) Enoylglutaryl-[acp] methyl ester <=> Glutaryl-[acp] methyl ester. Enoylglutaryl-[acp] methyl ester + NADPH + H+ <=> Glutaryl-[acp] methyl ester + NADP+ (R10118, EC 1.3.1.10). Catalysed by enoyl-[acyl-carrier protein] reductase I: AQ610_07170, AQ610_27100.
6) Glutaryl-[acp] methyl ester <=> 3-Ketopimeloyl-[acp] methyl ester. Glutaryl-[acp] methyl ester + Malonyl-[acyl-carrier protein] <=> 3-Ketopimeloyl-[acp] methyl ester + CO2 + Acyl-carrier protein (R10119, EC 2.3.1.179). Catalysed by 3-oxoacyl-[acyl-carrier-protein] synthase II: AQ610_06065.
7) 3-Ketopimeloyl-[acp] methyl ester <=> 3-Hydroxypimeloyl-[acp] methyl ester. 3-Ketopimeloyl-[acp] methyl ester + NADPH + H+ <=> 3-Hydroxypimeloyl-[acp] methyl ester + NADP+ (R10120, EC 1.1.1.100). Catalysed by 3-oxoacyl-[acyl-carrier protein] reductase: fabG, AQ610_13335, AQ610_26335.
8) 3-Hydroxypimeloyl-[acp] methyl ester <=> Enoylpimeloyl-[acp] methyl ester. 3-Hydroxypimeloyl-[acp] methyl ester <=> Enoylpimeloyl-[acp] methyl ester + H2O (R10121, EC 4.2.1.59). Catalysed by 3-hydroxyacyl-[acyl-carrier-protein] dehydratase: fabZ.
9) Enoylpimeloyl-[acp] methyl ester <=> Pimeloyl-[acyl-carrier protein] methyl ester. Enoylpimeloyl-[acp] methyl ester + NADPH + H+ <=> Pimeloyl-[acyl-carrier protein] methyl ester + NADP+ (R10122, EC 1.3.1.10). Catalysed by enoyl-[acyl-carrier protein] reductase I: AQ610_07170, AQ610_27100.
10) Pimeloyl-[acyl-carrier protein] methyl ester <=> Pimeloyl-[acyl-carrier protein]. Reaction R09725. No gene is listed for this step.

[Reaction sequence 81 (genes listed for only part of it)]
1) GTP <=> 2,5-Diamino-6-(5-phospho-D-ribosylamino)pyrimidin-4(3H)-one. GTP + 4 H2O <=> Formate + 2,5-Diamino-6-(5-phospho-D-ribosylamino)pyrimidin-4(3H)-one + 2 Orthophosphate (R00425, EC 3.5.4.25). Catalysed by GTP cyclohydrolase II: AQ610_25025, AQ610_26250; 3,4-dihydroxy 2-butanone 4-phosphate synthase / GTP cyclohydrolase II: AQ610_04870.
2) 2,5-Diamino-6-(5-phospho-D-ribosylamino)pyrimidin-4(3H)-one <=> 5-Amino-6-(5'-phosphoribosylamino)uracil. 2,5-Diamino-6-(5-phospho-D-ribosylamino)pyrimidin-4(3H)-one + H2O <=> 5-Amino-6-(5'-phosphoribosylamino)uracil + Ammonia (R03459, EC 3.5.4.26). Catalysed by diaminohydroxyphosphoribosylaminopyrimidine deaminase / 5-amino-6-(5-phosphoribosylamino)uracil reductase: AQ610_04880, AQ610_25005.
3) 5-Amino-6-(5'-phosphoribosylamino)uracil <=> 5-Amino-6-(5'-phospho-D-ribitylamino)uracil. 5-Amino-6-(5'-phospho-D-ribitylamino)uracil + NADP+ <=> 5-Amino-6-(5'-phosphoribosylamino)uracil + NADPH + H+ (R03458, EC 1.1.1.193). Catalysed by diaminohydroxyphosphoribosylaminopyrimidine deaminase / 5-amino-6-(5-phosphoribosylamino)uracil reductase: AQ610_04880, AQ610_25005.
4) 5-Amino-6-(5'-phospho-D-ribitylamino)uracil <=> 5-Amino-6-(1-D-ribitylamino)uracil. Reaction R07280. No gene is listed for this step.
5) New starting compound: D-Ribulose 5-phosphate <=> L-3,4-Dihydroxybutan-2-one 4-phosphate. D-Ribulose 5-phosphate <=> L-3,4-Dihydroxybutan-2-one 4-phosphate + Formate (R07281, EC 4.1.99.12). Catalysed by 3,4-dihydroxy 2-butanone 4-phosphate synthase: AQ610_15575; 3,4-dihydroxy 2-butanone 4-phosphate synthase / GTP cyclohydrolase II: AQ610_04870.
6) 5-Amino-6-(1-D-ribitylamino)uracil + L-3,4-Dihydroxybutan-2-one 4-phosphate <=> 6,7-Dimethyl-8-(D-ribityl)lumazine. 5-Amino-6-(1-D-ribitylamino)uracil + L-3,4-Dihydroxybutan-2-one 4-phosphate <=> 6,7-Dimethyl-8-(D-ribityl)lumazine + 2 H2O + Orthophosphate (R04457, EC 2.5.1.78). Catalysed by 6,7-dimethyl-8-ribityllumazine synthase: AQ610_04865.
7) 6,7-Dimethyl-8-(D-ribityl)lumazine <=> Riboflavin. 2 6,7-Dimethyl-8-(D-ribityl)lumazine <=> Riboflavin + 5-Amino-6-(1-D-ribitylamino)uracil (R00066, EC 2.5.1.9). Catalysed by riboflavin synthase: AQ610_04875.
8) Riboflavin <=> FMN. ATP + Riboflavin <=> ADP + FMN (R00549, EC 2.7.1.26). Catalysed by riboflavin kinase / FMN adenylyltransferase: AQ610_14550.
9) FMN <=> FAD. ATP + FMN <=> Diphosphate + FAD (R00161, EC 2.7.7.2). Catalysed by riboflavin kinase / FMN adenylyltransferase: AQ610_14550.

[Reaction sequence 82 (genes listed for only part of it)]
1) D-Glyceraldehyde 3-phosphate + Pyruvate <=> 1-Deoxy-D-xylulose 5-phosphate. Pyruvate + D-Glyceraldehyde 3-phosphate <=> 1-Deoxy-D-xylulose 5-phosphate + CO2 (R05636, EC 2.2.1.7). Catalysed by 1-deoxy-D-xylulose-5-phosphate synthase: AQ610_28905.
2) 1-Deoxy-D-xylulose 5-phosphate <=> 2-C-Methyl-D-erythritol 4-phosphate. 2-C-Methyl-D-erythritol 4-phosphate + NADP+ <=> 1-Deoxy-D-xylulose 5-phosphate + NADPH + H+ (R05688, EC 1.1.1.267). Catalysed by 1-deoxy-D-xylulose-5-phosphate reductoisomerase: AQ610_07445.
3) 2-C-Methyl-D-erythritol 4-phosphate <=> 4-(Cytidine 5'-diphospho)-2-C-methyl-D-erythritol. 2-C-Methyl-D-erythritol 4-phosphate + CTP <=> 4-(Cytidine 5'-diphospho)-2-C-methyl-D-erythritol + Diphosphate (R05633, EC 2.7.7.60). Catalysed by 2-C-methyl-D-erythritol 4-phosphate cytidylyltransferase: AQ610_07770.
4) 4-(Cytidine 5'-diphospho)-2-C-methyl-D-erythritol <=> 2-Phospho-4-(cytidine 5'-diphospho)-2-C-methyl-D-erythritol. 4-(Cytidine 5'-diphospho)-2-C-methyl-D-erythritol + ATP <=> 2-Phospho-4-(cytidine 5'-diphospho)-2-C-methyl-D-erythritol + ADP (R05634, EC 2.7.1.148). Catalysed by 4-diphosphocytidyl-2-C-methyl-D-erythritol kinase: ipk (AQ610_16150).
5) 2-Phospho-4-(cytidine 5'-diphospho)-2-C-methyl-D-erythritol <=> 2-C-Methyl-D-erythritol 2,4-cyclodiphosphate. 2-Phospho-4-(cytidine 5'-diphospho)-2-C-methyl-D-erythritol <=> 2-C-Methyl-D-erythritol 2,4-cyclodiphosphate + CMP (R05637, EC 4.6.1.12). Catalysed by 2-C-methyl-D-erythritol 2,4-cyclodiphosphate synthase: AQ610_07775.
6) 2-C-Methyl-D-erythritol 2,4-cyclodiphosphate <=> 1-Hydroxy-2-methyl-2-butenyl 4-diphosphate. 2-C-Methyl-D-erythritol 2,4-cyclodiphosphate + 2 Reduced ferredoxin <=> 1-Hydroxy-2-methyl-2-butenyl 4-diphosphate + H2O + 2 Oxidized ferredoxin (R08689, EC 1.17.7.1). Catalysed by (E)-4-hydroxy-3-methylbut-2-enyl-diphosphate synthase: ispG (AQ610_08470). Alternatively: 1-Hydroxy-2-methyl-2-butenyl 4-diphosphate + H2O + Oxidized flavodoxin <=> 2-C-Methyl-D-erythritol 2,4-cyclodiphosphate + Reduced flavodoxin (R10859, EC 1.17.7.3). Catalysed by (E)-4-hydroxy-3-methylbut-2-enyl-diphosphate synthase: ispG.
7) 1-Hydroxy-2-methyl-2-butenyl 4-diphosphate <=> Isopentenyl diphosphate. 1-Hydroxy-2-methyl-2-butenyl 4-diphosphate + 2 Reduced ferredoxin + 2 H+ <=> Isopentenyl diphosphate + 2 Oxidized ferredoxin + H2O (R05884, EC 1.17.7.4). Catalysed by 4-hydroxy-3-methylbut-2-en-1-yl diphosphate reductase: ispH (AQ610_14490), AQ610_20370.
8) Isopentenyl diphosphate <=> Dimethylallyl diphosphate. Reaction R01123. No gene is listed for this step.

[Reaction sequence 83 (genes listed for only part of it)]
1) Phenylacetic acid <=> Phenylacetyl-CoA. ATP + Phenylacetic acid + CoA <=> AMP + Diphosphate + Phenylacetyl-CoA (R02539, EC 6.2.1.30). Catalysed by phenylacetate-CoA ligase: AQ610_02505.
2) Phenylacetyl-CoA <=> 2-(1,2-Epoxy-1,2-dihydrophenyl)acetyl-CoA. Phenylacetyl-CoA + Oxygen + NADPH + H+ <=> 2-(1,2-Epoxy-1,2-dihydrophenyl)acetyl-CoA + H2O + NADP+ (R09838, EC 1.14.13.149). Catalysed by ring-1,2-phenylacetyl-CoA epoxidase subunit PaaA: AQ610_01410; ring-1,2-phenylacetyl-CoA epoxidase subunit PaaB: AQ610_01405; ring-1,2-phenylacetyl-CoA epoxidase subunit PaaC: AQ610_01400; ring-1,2-phenylacetyl-CoA epoxidase subunit PaaD: AQ610_01395; ring-1,2-phenylacetyl-CoA epoxidase subunit PaaE: AQ610_01390.
3) 2-(1,2-Epoxy-1,2-dihydrophenyl)acetyl-CoA <=> 2-Oxepin-2(3H)-ylideneacetyl-CoA (R09837, EC 5.3.3.18). Catalysed by 2-(1,2-epoxy-1,2-dihydrophenyl)acetyl-CoA isomerase: AQ610_02515.
4) 2-Oxepin-2(3H)-ylideneacetyl-CoA <=> 3-Oxo-5,6-dehydrosuberyl-CoA semialdehyde. Reaction R09836. No gene is listed for this step.
5) 3-Oxo-5,6-dehydrosuberyl-CoA semialdehyde <=> 3-Oxo-5,6-dehydrosuberyl-CoA. Reaction R09820. No gene is listed for this step.
6) 3-Oxo-5,6-dehydrosuberyl-CoA <=> 5-Carboxy-2-pentenoyl-CoA. 3-Oxo-5,6-dehydrosuberyl-CoA + CoA <=> 5-Carboxy-2-pentenoyl-CoA + Acetyl-CoA (R09839, EC 2.3.1.223). Catalysed by 2-(1,2-epoxy-1,2-dihydrophenyl)acetyl-CoA isomerase: AQ610_02515.
7) 5-Carboxy-2-pentenoyl-CoA <=> (3S)-3-Hydroxyadipyl-CoA. 5-Carboxy-2-pentenoyl-CoA + H2O <=> (3S)-3-Hydroxyadipyl-CoA (R06942, EC 4.2.1.17). Catalysed by enoyl-CoA hydratase: AQ610_02530; 3-hydroxyacyl-CoA dehydrogenase / enoyl-CoA hydratase / 3-hydroxybutyryl-CoA epimerase: AQ610_00095.
8) (3S)-3-Hydroxyadipyl-CoA <=> 3-Oxoadipyl-CoA. (3S)-3-Hydroxyadipyl-CoA + NAD+ <=> 3-Oxoadipyl-CoA + NADH + H+ (R06941, EC 1.1.1.35). Catalysed by 3-hydroxyacyl-CoA dehydrogenase / enoyl-CoA hydratase / 3-hydroxybutyryl-CoA epimerase: AQ610_00095.
9) 3-Oxoadipyl-CoA <=> Succinyl-CoA. Succinyl-CoA + Acetyl-CoA <=> CoA + 3-Oxoadipyl-CoA (R00829, EC 2.3.1.16). Catalysed by acetyl-CoA acyltransferase: AQ610_08000, AQ610_15720.

[Reaction sequence 84]
1) L-Glutamine <=> Carbamoyl phosphate. 2 ATP + L-Glutamine + HCO3- + H2O <=> 2 ADP + Orthophosphate + L-Glutamate + Carbamoyl phosphate (R00575, EC 6.3.5.5). Catalysed by carbamoyl-phosphate synthase large subunit: carB (AQ610_11815); carbamoyl-phosphate synthase small subunit: AQ610_11825.
2) Carbamoyl phosphate <=> N-Carbamoyl-L-aspartate. Carbamoyl phosphate + L-Aspartate <=> Orthophosphate + N-Carbamoyl-L-aspartate (R01397, EC 2.1.3.2). Catalysed by aspartate carbamoyltransferase catalytic subunit: pyrB (AQ610_04435), AQ610_24785.
3) N-Carbamoyl-L-aspartate <=> (S)-Dihydroorotate. (S)-Dihydroorotate + H2O <=> N-Carbamoyl-L-aspartate (R01993, EC 3.5.2.3). Catalysed by dihydroorotase: AQ610_03325, AQ610_04440.
4) (S)-Dihydroorotate <=> Orotate. (S)-Dihydroorotate + Quinone <=> Orotate + Hydroquinone (R01868, EC 1.3.5.2). Catalysed by dihydroorotate dehydrogenase: AQ610_10445.
5) Orotate + 5-Phospho-alpha-D-ribose 1-diphosphate <=> Orotidine 5'-phosphate. Orotidine 5'-phosphate + Diphosphate <=> Orotate + 5-Phospho-alpha-D-ribose 1-diphosphate (R01870, EC 2.4.2.10). Catalysed by orotate phosphoribosyltransferase: AQ610_01345.
6) Orotidine 5'-phosphate <=> UMP. Orotidine 5'-phosphate <=> UMP + CO2 (R00965, EC 4.1.1.23). Catalysed by orotidine-5'-phosphate decarboxylase: pyrF (AQ610_03095).

[Reaction sequence 85 (genes listed for only part of it)]
1) L-Tryptophan <=> L-Formylkynurenine. L-Tryptophan + Oxygen <=> L-Formylkynurenine (R00678, EC 1.13.11.11). Catalysed by tryptophan 2,3-dioxygenase: AQ610_14880.
2) L-Formylkynurenine <=> L-Kynurenine. L-Formylkynurenine + H2O <=> Formate + L-Kynurenine (R01959, EC 3.5.1.9). Catalysed by arylformamidase: AQ610_14870.
3) L-Kynurenine <=> 3-Hydroxy-L-kynurenine. Reaction R01960. No gene is listed for this step.
4) 3-Hydroxy-L-kynurenine <=> 3-Hydroxyanthranilate. 3-Hydroxy-L-kynurenine + H2O <=> 3-Hydroxyanthranilate + L-Alanine (R02668, EC 3.7.1.3). Catalysed by kynureninase: AQ610_14875.
5) 3-Hydroxyanthranilate <=> 2-Amino-3-carboxymuconate semialdehyde. Reaction R02665. No gene is listed for this step.
6) 2-Amino-3-carboxymuconate semialdehyde <=> Quinolinate. Quinolinate + H2O <=> 2-Amino-3-carboxymuconate semialdehyde (R04293). Non-enzymatic.
7) Quinolinate <=> Nicotinate D-ribonucleotide. Reaction R03348 (AQ610_14520), as in step 3 of reaction sequence 22.
8) Nicotinate D-ribonucleotide <=> Deamino-NAD+. Reaction R03005 (AQ610_13360), as in step 4 of reaction sequence 22.
9) Deamino-NAD+ <=> NAD+. Reaction R00257 (AQ610_14030, nadE), as in step 5 of reaction sequence 22.

[Reaction sequence 86 (genes listed for only part of it)]
1) Sulfur-carrier protein <=> Adenylyl-[sulfur-carrier protein]. Reaction R07459. No gene is listed for this step.
2) Adenylyl-[sulfur-carrier protein] <=> Thiocarboxy-[sulfur-carrier protein]. Reaction R07461. No gene is listed for this step.
3) New starting compound: Glycine <=> Iminoglycine. Glycine + Oxygen <=> Iminoglycine + Hydrogen peroxide (R07463, EC 1.4.3.19). Catalysed by glycine oxidase: AQ610_01865.
4) 1-Deoxy-D-xylulose 5-phosphate + Iminoglycine + Thiocarboxy-[sulfur-carrier protein] <=> 2-[(2R,5Z)-2-Carboxy-4-methylthiazol-5(2H)-ylidene]ethyl phosphate. 1-Deoxy-D-xylulose 5-phosphate + Iminoglycine + Thiocarboxy-[sulfur-carrier protein] <=> 2-[(2R,5Z)-2-Carboxy-4-methylthiazol-5(2H)-ylidene]ethyl phosphate + Sulfur-carrier protein + 2 H2O (R10247, EC 2.8.1.10). Catalysed by thiazole synthase: AQ610_01875.
5) 2-[(2R,5Z)-2-Carboxy-4-methylthiazol-5(2H)-ylidene]ethyl phosphate <=> 2-(2-Carboxy-4-methylthiazol-5-yl)ethyl phosphate. Reaction R09977. No gene is listed for this step.
6) New starting compound: Aminoimidazole ribotide <=> 4-Amino-2-methyl-5-(phosphooxymethyl)pyrimidine. Aminoimidazole ribotide + S-Adenosyl-L-methionine <=> 4-Amino-2-methyl-5-(phosphooxymethyl)pyrimidine + 5'-Deoxyadenosine + L-Methionine + Formate + CO (R03472, EC 4.1.99.17). Catalysed by phosphomethylpyrimidine synthase: AQ610_12170.
7) 4-Amino-2-methyl-5-(phosphooxymethyl)pyrimidine <=> 4-Amino-5-hydroxymethyl-2-methylpyrimidine diphosphate. Reaction R04509 (AQ610_04405, AQ610_07310, AQ610_25125), as in step 3 of reaction sequence 56.
8) 4-Amino-5-hydroxymethyl-2-methylpyrimidine diphosphate + 2-(2-Carboxy-4-methylthiazol-5-yl)ethyl phosphate <=> Thiamin monophosphate. 4-Amino-5-hydroxymethyl-2-methylpyrimidine diphosphate + 2-(2-Carboxy-4-methylthiazol-5-yl)ethyl phosphate <=> Thiamin monophosphate + Diphosphate + CO2 (R10712, EC 2.5.1.3). Catalysed by thiamine-phosphate pyrophosphorylase: AQ610_01880.
9) Thiamin monophosphate <=> Thiamin diphosphate. ATP + Thiamin monophosphate <=> ADP + Thiamin diphosphate (R00617, EC 2.7.4.16). Catalysed by thiamine-monophosphate kinase: AQ610_03110.

[Reaction sequence 87 (genes listed for only part of it)]
1) D-Erythrose 4-phosphate <=> 4-Phospho-D-erythronate. Reaction R01825. No gene is listed for this step.
2) 4-Phospho-D-erythronate <=> 2-Oxo-3-hydroxy-4-phosphobutanoate. Reaction R04210. No gene is listed for this step.
3) 2-Oxo-3-hydroxy-4-phosphobutanoate <=> O-Phospho-4-hydroxy-L-threonine. O-Phospho-4-hydroxy-L-threonine + 2-Oxoglutarate <=> 2-Oxo-3-hydroxy-4-phosphobutanoate + L-Glutamate (R05085, EC 2.6.1.52). Catalysed by phosphoserine aminotransferase: AQ610_05560.
4) O-Phospho-4-hydroxy-L-threonine <=> 2-Amino-3-oxo-4-phosphonooxybutyrate. O-Phospho-4-hydroxy-L-threonine + NAD+ <=> 2-Amino-3-oxo-4-phosphonooxybutyrate + NADH + H+ (R05681, EC 1.1.1.262). Catalysed by 4-hydroxythreonine-4-phosphate dehydrogenase: pdxA (AQ610_15670).
5) 2-Amino-3-oxo-4-phosphonooxybutyrate <=> 3-Amino-2-oxopropyl phosphate. 2-Amino-3-oxo-4-phosphonooxybutyrate <=> 3-Amino-2-oxopropyl phosphate + CO2 (R07406, EC 1.1.1.262). Catalysed by 4-hydroxythreonine-4-phosphate dehydrogenase: pdxA.
6) 3-Amino-2-oxopropyl phosphate <=> Pyridoxine phosphate. 3-Amino-2-oxopropyl phosphate + 1-Deoxy-D-xylulose 5-phosphate <=> Pyridoxine phosphate + Orthophosphate + 2 H2O (R05838, EC 2.6.99.2). Catalysed by pyridoxine 5-phosphate synthase: AQ610_06125.
7) Pyridoxine phosphate <=> Pyridoxal phosphate. Pyridoxine phosphate + Oxygen <=> Hydrogen peroxide + Pyridoxal phosphate (R00278, EC 1.4.3.5). Catalysed by pyridoxamine 5'-phosphate oxidase: AQ610_14840.

[Reaction sequence 88 (genes listed for only part of it)]
1) trans-Cinnamate <=> cis-3-(3-Carboxyethenyl)-3,5-cyclohexadiene-1,2-diol. trans-Cinnamate + Oxygen + NADH + H+ <=> cis-3-(3-Carboxyethenyl)-3,5-cyclohexadiene-1,2-diol + NAD+ (R06783, EC 1.14.12.19). Catalysed by 3-phenylpropionate/trans-cinnamate dioxygenase ferredoxin reductase component: AQ610_26130; 3-phenylpropionate/trans-cinnamate dioxygenase ferredoxin component: AQ610_26190.
2) cis-3-(3-Carboxyethenyl)-3,5-cyclohexadiene-1,2-diol <=> trans-2,3-Dihydroxycinnamate. Reaction R06785. No gene is listed for this step.
3) From the substrate of step 1: trans-Cinnamate <=> trans-3-Hydroxycinnamate. Reaction R06781. No gene is listed for this step.
4) trans-3-Hydroxycinnamate <=> trans-2,3-Dihydroxycinnamate. trans-3-Hydroxycinnamate + Oxygen + NADH + H+ <=> trans-2,3-Dihydroxycinnamate + H2O + NAD+ (R06787, EC 1.14.13.127). Catalysed by 3-(3-hydroxy-phenyl)propionate hydroxylase: AQ610_04190, AQ610_12650.
5) trans-2,3-Dihydroxycinnamate <=> 2-Hydroxy-6-ketononatrienedioate. Reaction R06788. No gene is listed for this step.
6) 2-Hydroxy-6-ketononatrienedioate <=> 2-Hydroxy-2,4-pentadienoate. Reaction R06789. No gene is listed for this step.
7) 2-Hydroxy-2,4-pentadienoate <=> 4-Hydroxy-2-oxopentanoate. 2-Hydroxy-2,4-pentadienoate + H2O <=> 4-Hydroxy-2-oxopentanoate (R02601, EC 4.2.1.80). Catalysed by 2-keto-4-pentenoate hydratase: AQ610_12645.
8) 4-Hydroxy-2-oxopentanoate <=> Acetaldehyde. Acetaldehyde + Pyruvate <=> 4-Hydroxy-2-oxopentanoate (R00750, EC 4.1.3.39). Catalysed by 4-hydroxy 2-oxovalerate aldolase: AQ610_12635, AQ610_29480.
9) Acetaldehyde <=> Acetyl-CoA. Acetaldehyde + CoA + NAD+ <=> Acetyl-CoA + NADH + H+ (R00228, EC 1.2.1.10). Catalysed by acetaldehyde dehydrogenase: AQ610_12640, AQ610_29485.

[Reaction sequence 89 (genes listed for only part of it)]
1) Uracil <=> 5,6-Dihydrouracil. Reaction R00978 or R00977. No gene is listed for this step.
2) 5,6-Dihydrouracil <=> 3-Ureidopropionate. 5,6-Dihydrouracil + H2O <=> 3-Ureidopropionate (R02269, EC 3.5.2.2). Catalysed by dihydropyrimidinase: AQ610_19155.
3) 3-Ureidopropionate <=> beta-Alanine. 3-Ureidopropionate + H2O <=> beta-Alanine + CO2 + Ammonia (R00905, EC 3.5.1.6). Catalysed by beta-ureidopropionase / N-carbamoyl-L-amino-acid hydrolase: AQ610_13715, AQ610_30425, AQ610_31380.
4) New starting compound: Thymine <=> (R)-5,6-Dihydrothymine. Reaction R01415 or R11026. No gene is listed for this step.
5) (R)-5,6-Dihydrothymine <=> (R)-3-Ureidoisobutyrate. (R)-5,6-Dihydrothymine + H2O <=> (R)-3-Ureidoisobutyrate (R03055, EC 3.5.2.2). Catalysed by dihydropyrimidinase: AQ610_19155.

Name of this pathway: Metabolic pathways - Burkholderia humptydooensis MSMB43
KEGG pathway bud01100
